One carbon pool by folate in Lacticaseibacillus rhamnosus
Subsystem of Lactobacillus rhamnosus strain Lrh10 (Tjmoutinho/Lactobacillus), a genome-scale metabolic model of Lacticaseibacillus rhamnosus. It holds 11 reactions and 8 genes.
The model file names no subsystems; reactions are grouped by the subsystem or pathway that their identifiers have in BiGG, VMH, KEGG or MetaCyc, so a group may be only a fragment of its pathway.

reaction | equation | compartment | EC | gene rule | PMID
5-methyltetrahydrofolate:NADP+ oxidoreductase | NADP + 5-Methyltetrahydrofolate ⇌ NADPH + H+ + 5-10-Methylenetetrahydrofolate | cytosol | 1.5.1.20 | 47715_._170_._peg_._371 | -
5,10-methylenetetrahydrofolate:NADP+ oxidoreductase | NADP + 5-10-Methylenetetrahydrofolate ⇌ NADPH + 5-10-Methenyltetrahydrofolate | cytosol | 1.5.1.5 | 47715_._170_._peg_._2223 and 47715_._170_._peg_._2223 | -
5,10-Methenyltetrahydrofolate 5-hydrolase(decyclizing) | H2O + 5-10-Methenyltetrahydrofolate ⇌ H+ + 10-Formyltetrahydrofolate | cytosol | 3.5.4.9 | 47715_._170_._peg_._2121 or (47715_._170_._peg_._2223 and 47715_._170_._peg_._2223) | -
Formate:tetrahydrofolate ligase (ADP-forming) | ATP + Formate + Tetrahydrofolate ⇌ ADP + Phosphate + 10-Formyltetrahydrofolate | cytosol | 6.3.4.3 | 47715_._170_._peg_._2121 | -
rxn03005 | 2 H+ + Tetrahydrofolate + N-Formyl-GAR ⇌ H2O + 5-10-Methenyltetrahydrofolate + GAR | cytosol | 2.1.2.2 | 47715_._170_._peg_._887 | -
S-Aminomethyldihydrolipoylprotein:(6S)-tetrahydrofolate aminomethyltransferase (ammonia-forming) | H2O + 5-10-Methenyltetrahydrofolate ⇌ H+ + 5-Formyltetrahydrofolate | cytosol | 2.1.2.10 | 47715_._170_._peg_._887 | -
5-Formyltetrahydrofolate:L-glutamate N-formiminotransferase | L-Glutamate + 5-Formyltetrahydrofolate ⇌ H+ + Tetrahydrofolate + N-Formyl-L-glutamate | cytosol | 2.1.2.5 | 47715_._170_._peg_._1281 or 47715_._170_._peg_._2210 | -
5,6,7,8-Tetrahydrofolate:NADP+ oxidoreductase | NADP + Tetrahydrofolate ⇌ NADPH + H+ + Dihydrofolate | cytosol | 1.5.1.3 | 47715_._170_._peg_._1879 | -
Dihydrofolate:NADP+ oxidoreductase | NADP + Dihydrofolate ⇌ NADPH + H+ + Folate | cytosol | 1.5.1.3 | 47715_._170_._peg_._1879 | -
5-Formyltetrahydrofolate cyclo-ligase (ADP-forming) | ATP + 5-Formyltetrahydrofolate → ADP + Phosphate + 5-10-Methenyltetrahydrofolate | cytosol | 6.3.3.2 | 47715_._170_._peg_._250 | -
5-methyltetrahydrofolate:NAD+ oxidoreductase | NAD + 5-Methyltetrahydrofolate ⇌ NADH + H+ + 5-10-Methylenetetrahydrofolate | cytosol | 1.5.1.20 | 47715_._170_._peg_._371 | -